Porphyrin and chlorophyll metabolism in Lactiplantibacillus plantarum
Subsystem of Lactobacillus plantarum strain TMW 1.25 (Tjmoutinho/Lactobacillus), a genome-scale metabolic model of Lactiplantibacillus plantarum. It holds 17 reactions and 5 genes.
The model file names no subsystems; reactions are grouped by the subsystem or pathway that their identifiers have in BiGG, VMH, KEGG or MetaCyc, so a group may be only a fragment of its pathway.

reaction | equation | compartment | EC | gene rule | PMID
L-Glutamate:tRNA(Glu) ligase (AMP-forming) | ATP + L-Glutamate + tRNA-Glu -> PPi + AMP + H+ + L-Glutamyl-tRNA-Glu | cytosol | 6.1.1.17, 6.1.1.24 | 1590_._469_._peg_._545 | -
precorrin-8X methylmutase | 2 H+ + Cobalt-precorrin 8 <-> Cobyrinate | cytosol | 5.4.1.2, 5.4.99.60 | 1590_._469_._peg_._638 | -
Precorrin 8X 11,12-methylmutase | 3 H+ + Precorrin 8 <-> Hydrogenobyrinate | cytosol | 5.4.1.2, 5.4.99.61 | 1590_._469_._peg_._638 | -
protoheme ferro-lyase (protoporphyrin-forming) | Protoporphyrin + Fe2+ <-> Heme + 2 H+ | cytosol | 4.99.1.1 | 1590_._469_._peg_._1085 | -
Protoporphyrinogen-IX:oxygen oxidoreductase | 6 H2O + 2 Protoporphyrin -> 3 O2 + 2 ProtoporphyrinogenIX | cytosol | 1.3.3.4 | - | -
Coproporphyrinogen:oxygen oxidoreductase(decarboxylating) | 2 H2O + 2 CO2 + ProtoporphyrinogenIX -> O2 + 2 H+ + CoproporphyrinogenIII | cytosol | 1.3.3.3 | - | -
Uroporphyrinogen-III carboxy-lyase | 4 CO2 + CoproporphyrinogenIII -> 4 H+ + UroporphyrinogenIII | cytosol | 4.1.1.37 | - | -
S-Adenosyl-L-methionine:uroporphyrin-III C-methyltransferase | 2 S-Adenosyl-L-methionine + UroporphyrinogenIII -> 2 S-Adenosyl-homocysteine + H+ + Precorrin 2 | cytosol | 2.1.1.107 | - | -
S-Adenosyl-L-methionine:uroporphyrin-III C-methyltransferase | NAD + Precorrin 2 -> NADH + 2 H+ + Sirohydrochlorin | cytosol | 1.3.1.76 | - | -
S-Adenosyl-L-methionine:uroporphyrin-III C-methyltransferase | Sirohydrochlorin + Fe2+ -> 2 H+ + Siroheme | cytosol | 4.99.1.4 | - | -
Nicotinate-nucleotide:dimethylbenzimidazole phospho-D-ribosyltransferase | Nicotinate ribonucleotide + Dimethylbenzimidazole -> H+ + Niacin + alpha-Ribazole 5'-phosphate | cytosol | 2.4.2.21 | - | -
alpha-ribazole 5-phosphate phosphatase | H2O + alpha-Ribazole 5'-phosphate -> Phosphate + alpha-Ribazole | cytosol | 3.1.3.73 | - | -
Adenosylcobalamin 5'-phosphate synthase | alpha-Ribazole + Adenosylcobinamide-GDP -> H+ + GMP + Calomide | cytosol | 2.7.8.26 | - | -
ATP:cobinamide Cobeta-adenosyltransferase | ATP + H+ + Cobinamide -> Triphosphate + Adenosyl cobinamide | cytosol | 2.5.1.17 | - | -
Adenosyl cobinamide kinase | ATP + Adenosyl cobinamide <-> ADP + H+ + Adenosyl cobinamide phosphate | cytosol | 2.7.1.156 | 1590_._469_._peg_._3026 or 1590_._469_._peg_._3027 | -
rxn04413 | GTP + Adenosyl cobinamide <-> GDP + H+ + Adenosyl cobinamide phosphate | cytosol | 2.7.1.156 | 1590_._469_._peg_._3026 or 1590_._469_._peg_._3027 | -
Adenosyl cobinamide phosphate guanyltransferase | GTP + Adenosyl cobinamide phosphate -> PPi + H+ + Adenosylcobinamide-GDP | cytosol | 2.7.7.62 | - | -